Chlorocyclohexane and chlorobenzene degradation in Bacteroides fragilis
Subsystem of 817.86 (emmamglass/PATHGENN), a genome-scale metabolic model of Bacteroides fragilis. It holds 7 reactions and 5 genes.
The model file names no subsystems; reactions are grouped by the subsystem or pathway that their identifiers have in BiGG, VMH, KEGG or MetaCyc, so a group may be only a fragment of its pathway.
Gene identifiers with a prefix, such as llu:AKJ09_01258, appear to be sequence matches in KEGG and can belong to other species.

1. 4-carboxymethylenebut-2-en-4-olide lactonohydrolase (rxn38509_c), EC 3.1.1.45
   trans-4-Carboxymethylenebut-2-en-4-olide + H2O ⇌ Maleylacetate + H+  (cytosol)
   Genes: llu:AKJ09_01258 or lgl:AO203_08880 or thc:TCCBUS3UF1_17280

2. 4-Carboxymethylenebut-2-en-4-olide lactonohydrolase (rxn38059_c), EC 3.1.1.45
   4-Carboxymethylenebut-2-en-4-olide + H2O ⇌ H+ + Maleylacetate  (cytosol)
   Genes: llu:AKJ09_01258 or lgl:AO203_08880 or thc:TCCBUS3UF1_17280

3. 4-carboxymethylenebut-2-en-4-olide lactonohydrolase (rxn04650_c), EC 3.1.1.45
   2,5-Dichloro-carboxymethylenebut-2-en-4-olide + H2O → 2,5-Dichloro-4-oxohex-2-enedioate + H+  (cytosol)
   Genes: llu:AKJ09_01258 or lgl:AO203_08880 or thc:TCCBUS3UF1_17280

4. 2,3,5-trichlorodienelactone lactonohydrolase (rxn15998_c), EC 3.1.1.45
   2,3,5-Trichlorodienelactone + H2O → 2,3,5-Trichloromaleylacetate + H+  (cytosol)
   Genes: llu:AKJ09_01258 or lgl:AO203_08880 or thc:TCCBUS3UF1_17280

5. rxn03691 (rxn03691_c), EC 5.5.1.1
   3-Chloro-cis,cis-muconate + H+ ⇌ Cl- + Protoanemonin + CO2  (cytosol)
   Genes: psuu:Psuf_018500

6. Chloroacetic acid halidohydrolase (rxn03599_c), EC 3.8.1.2, 3.8.1.3
   H2O + Chloroacetic acid ⇌ H+ + Cl- + Glycolate  (cytosol)
   Genes: fpc:FPSM_02264

7. Protoanemonin lactonohydrolase (rxn03800_c), EC 3.1.1.45
   Protoanemonin + H2O ⇌ cis-Acetylacrylate + H+  (cytosol)
   Genes: llu:AKJ09_01258 or lgl:AO203_08880 or thc:TCCBUS3UF1_17280

Genes: llu:AKJ09_01258, lgl:AO203_08880, thc:TCCBUS3UF1_17280, psuu:Psuf_018500, fpc:FPSM_02264